Cardiolipin Biosynthesis CL(18:2(9Z,12Z)/18:0/22:5(4Z,7Z,10Z,13Z,16Z)/18:0) (SMP0079522, PW080538)

Organism: Bos taurus
Category: Metabolic
Propagated by homology from PW030201

Summary
Cardiolipin (CL) is an important component of the inner mitochondrial membrane where it constitutes about 20% of the total lipid composition. It is essential for the optimal function of numerous enzymes that are involved in mitochondrial energy metabolism. (Wikipedia) Cardiolipin biosynthesis occurs mainly in the mitochondria, but there also exists an alternative synthesis route for CDP-diacylglycerol that takes place in the endoplasmic reticulum. This second route may supplement this pathway. All membrane-localized enzymes are coloured dark green in the image. First, dihydroxyacetone phosphate (or glycerone phosphate) from glycolysis is used by the cytosolic enzyme glycerol-3-phosphate dehydrogenase [NAD(+)] to synthesize sn-glycerol 3-phosphate. Second, the mitochondrial outer membrane enzyme glycerol-3-phosphate acyltransferase esterifies an acyl-group to the sn-1 position of sn-glycerol 3-phosphate to form 1-acyl-sn-glycerol 3-phosphate (lysophosphatidic acid or LPA). Third, the enzyme 1-acyl-sn-glycerol-3-phosphate acyltransferase converts LPA into phosphatidic acid (PA or 1,2-diacyl-sn-glycerol 3-phosphate) by esterifying an acyl-group to the sn-2 position of the glycerol backbone. PA is then transferred to the inner mitochondrial membrane to continue cardiolipin synthesis. Fourth, magnesium-dependent phosphatidate cytidylyltransferase catalyzes the conversion of PA into CDP-diacylglycerol. Fifth, CDP-diacylglycerol--glycerol-3-phosphate 3-phosphatidyltransferase synthesizes phosphatidylglycerophosphate (PGP). Sixth, phosphatidylglycerophosphatase and protein-tyrosine phosphatase dephosphorylates PGP to form phosphatidylglycerol (PG). Last, cardiolipin synthase catalyzes the synthesis of cardiolipin by transferring a phosphatidyl group from a second CDP-diacylglycerol to PG. It requires a divalent metal cation cofactor.

Proteins
Glycerol-3-phosphate dehydrogenase [NAD(+)], cytoplasmic (GPD1, Q5EA88); Phosphatidate cytidylyltransferase 2 (CDS2, A0JNC1); Dihydroxyacetone phosphate acyltransferase (GNPAT, A4IF87); CDP-diacylglycerol--glycerol-3-phosphate 3-phosphatidyltransferase, mitochondrial (PGS1, Q2KJ28); CRLS1 protein (CRLS1, A5PJS7); Protein tyrosine phosphatase, mitochondrial 1 (PTPMT1, Q2NKZ7); 1-acyl-sn-glycerol-3-phosphate acyltransferase delta (AGPAT4, Q5E9R2)

Metabolites
CDP-DG(18:2(9Z,12Z)/18:0); CDP-DG(22:5(4Z,7Z,10Z,13Z,16Z)/18:0); CL(18:2(9Z,12Z)/18:0/22:5(4Z,7Z,10Z,13Z,16Z)/18:0); Coenzyme A; Cytidine monophosphate; Cytidine triphosphate; Dihydroxyacetone phosphate; Glycerol 3-phosphate; Hydrogen Ion; LPA(18:2(9Z,12Z)/0:0); Linoleoyl-CoA; NAD; NADH; PA(18:2(9Z,12Z)/18:0); PG(18:2(9Z,12Z)/18:0); PGP(18:2(9Z,12Z)/18:0); Phosphate; Pyrophosphate; Stearoyl-CoA; Water

Steps
1. NADH + Dihydroxyacetone phosphate + Hydrogen Ion => NAD + Glycerol 3-phosphate; catalyst: Glycerol-3-phosphate dehydrogenase [NAD(+)], cytoplasmic (GPD1)
2. Linoleoyl-CoA + Glycerol 3-phosphate => Coenzyme A + LPA(18:2(9Z,12Z)/0:0); catalyst: Dihydroxyacetone phosphate acyltransferase (GNPAT)
3. Stearoyl-CoA + LPA(18:2(9Z,12Z)/0:0) => Coenzyme A + PA(18:2(9Z,12Z)/18:0); catalyst: 1-acyl-sn-glycerol-3-phosphate acyltransferase delta (AGPAT4)
4. Transport: PA(18:2(9Z,12Z)/18:0) [Mitochondrial Outer Membrane] => PA(18:2(9Z,12Z)/18:0) [Mitochondrial Inner Membrane]
5. Cytidine triphosphate + PA(18:2(9Z,12Z)/18:0) => CDP-DG(18:2(9Z,12Z)/18:0) + Pyrophosphate; catalyst: Phosphatidate cytidylyltransferase 2 (CDS2); EC 2.7.7.41
6. CDP-DG(18:2(9Z,12Z)/18:0) + Glycerol 3-phosphate => Cytidine monophosphate + PGP(18:2(9Z,12Z)/18:0); catalyst: CDP-diacylglycerol--glycerol-3-phosphate 3-phosphatidyltransferase, mitochondrial (PGS1); EC 2.7.8.5
7. Water + PGP(18:2(9Z,12Z)/18:0) => PG(18:2(9Z,12Z)/18:0) + Phosphate; catalyst: Protein tyrosine phosphatase, mitochondrial 1 (PTPMT1)
8. CDP-DG(22:5(4Z,7Z,10Z,13Z,16Z)/18:0) + PG(18:2(9Z,12Z)/18:0) => Cytidine monophosphate + CL(18:2(9Z,12Z)/18:0/22:5(4Z,7Z,10Z,13Z,16Z)/18:0); catalyst: CRLS1 protein (CRLS1)

Linked pathways
Glycolysis via Dihydroxyacetone phosphate

References
PMID 22409430